One subsystem of SRR9274744.asm1 (Gibbons-Lab/2021_microbiome_course_data), a genome-scale metabolic model of an organism or community that the file does not name: 101 reactions and 4 genes.
The model file names no subsystems; reactions are grouped by the subsystem or pathway that their identifiers have in BiGG, VMH, KEGG or MetaCyc, so a group may be only a fragment of its pathway.

- 3 AMP [extracellular space] <-> 3 AMP [periplasm]. 3AMP transport via diffusion (extracellular to periplasm), no gene assigned.
- 3 CMP [extracellular space] <-> 3 CMP [periplasm]. 3CMP transport via diffusion (extracellular to periplasm), no gene assigned.
- N-Acetyl-D-glucosamine [extracellular space] <-> N-Acetyl-D-glucosamine [periplasm]. N-Acetyl-D-glucosamine transport via diffusion (extracellular to periplasm), no gene assigned.
- Acetate [extracellular space] <-> Acetate [periplasm]. Acetate transport via diffusion (extracellular to periplasm), encoded by k141_100_1.
- Adenine [extracellular space] <-> Adenine [periplasm]. Adenine transport via diffusion (extracellular to periplasm), no gene assigned.
- 2-Aminoethylphosphonate [extracellular space] <-> 2-Aminoethylphosphonate [periplasm]. AEP transport via diffusion extracellular to periplasm, no gene assigned.
- N-Acetyl-D-glucosamine(anhydrous)N-Acetylmuramic acid [extracellular space] <-> N-Acetyl-D-glucosamine(anhydrous)N-Acetylmuramic acid [periplasm]. GlcNAc-anhMurNAc transport via diffusion (extracellular to periplasm), no gene assigned.
- L-Arginine [extracellular space] <-> L-Arginine [periplasm]. L-arginine transport via diffusion (extracellular to periplasm), no gene assigned.
- L-Asparagine [extracellular space] <-> L-Asparagine [periplasm]. L-asparagine transport via diffusion (extracellular to periplasm), no gene assigned.
- Arsenite [extracellular space] <-> Arsenite [periplasm]. Arsenite transport via diffusion (extracellular to periplasm), no gene assigned.
- Butyrate (n-C4:0) [extracellular space] <-> Butyrate (n-C4:0) [periplasm]. Butyrate transport via diffusion (extracellular to periplasm), encoded by k141_100_1.
- Calcium [extracellular space] <-> Calcium [periplasm]. Calcium (Ca+2) transport via diffusion (extracellular to periplasm) (EC 3.6.3.8), encoded by k141_100_1.
- Cadmium [extracellular space] <-> Cadmium [periplasm]. Cadmium (Cd+2) transport via diffusion (extracellular to periplasm), encoded by k141_100_1.
- Choline [extracellular space] <-> Choline [periplasm]. Choline transport via diffusion (extracellular to periplasm), no gene assigned.
- Cellobiose [extracellular space] <-> Cellobiose [periplasm]. Cellobiose transport transport via diffusion extracellular to periplasm, no gene assigned.
- Chloride [extracellular space] <-> Chloride [periplasm]. Chloride (Cl-1) transport via diffusion (extracellular to periplasm), encoded by k141_100_1.
- Chloramphenicol [extracellular space] <-> Chloramphenicol [periplasm]. Chloramphenicol transport via diffusion (extracellular to periplasm), no gene assigned.
- CO2 [extracellular space] <-> CO2 [periplasm]. CO2 transport via diffusion (extracellular to periplasm), encoded by k141_100_1 (can also be spontaneous).
- Co2+ [extracellular space] <-> Co2+ [periplasm]. Cobalt (Co+2) transport via diffusion (extracellular to periplasm), encoded by k141_100_1.
- L-Carnitine [extracellular space] <-> L-Carnitine [periplasm]. L-carnitine transport via diffusion (extracellular to periplasm), no gene assigned.
- Copper [extracellular space] <-> Copper [periplasm]. Copper (Cu+2) transport via diffusion (extracellular to periplasm), encoded by k141_100_1.
- 1,5-Diaminopentane [extracellular space] <-> 1,5-Diaminopentane [periplasm]. 1,5-Diaminopentane transport via diffusion (extracellular to periplasm), no gene assigned.
- Decanoate (n-C10:0) [extracellular space] <-> Decanoate (n-C10:0) [periplasm]. Decanoate transport via diffusion (extracellular to periplasm), no gene assigned.
- Deoxyguanosine [extracellular space] <-> Deoxyguanosine [periplasm]. Deoxyguanosine transport via diffusion (extracellular to periplasm), no gene assigned.
- Deoxyinosine [extracellular space] <-> Deoxyinosine [periplasm]. Deoxyinosine transport via diffusion (extracellular to periplasm), no gene assigned.
- Doxorubicin [extracellular space] <-> Doxorubicin [periplasm]. Doxorubicin transport via diffusion (extracellular to periplasm), no gene assigned.
- Deoxyribose [extracellular space] <-> Deoxyribose [periplasm]. Deoxyribose transport via diffusion extracellular to periplasm, no gene assigned.
- D-Lactate [extracellular space] <-> D-Lactate [periplasm]. D-lactate transport via diffusion (extracellular to periplasm), no gene assigned.
- Ethanol [extracellular space] <-> Ethanol [periplasm]. Ethanol transport via diffusion (extracellular to periplasm), encoded by k141_100_1.
- Fe2+ [extracellular space] <-> Fe2+ [periplasm]. Iron (II) transport via diffusion (extracellular to periplasm), encoded by k141_100_1 or k141_79_121.
- Iron (Fe3+) [extracellular space] <-> Iron (Fe3+) [periplasm]. Iron (III) transport via diffusion (extracellular to periplasm), encoded by k141_100_1.
- Formate [extracellular space] <-> Formate [periplasm]. Formate transport via diffusion (extracellular to periplasm), encoded by k141_100_1.
- D-Fructose [extracellular space] <-> D-Fructose [periplasm]. D-fructose transport via diffusion (extracellular to periplasm), no gene assigned.
- L-Fucose [extracellular space] <-> L-Fucose [periplasm]. L-fucose transport via diffusion (extracellular to periplasm), no gene assigned.
- Fusidic acid [extracellular space] <-> Fusidic acid [periplasm]. Fusidic acid transport via diffusion (extracellular to periplasm), no gene assigned.
- Beta D-Galactose [extracellular space] <-> Beta D-Galactose [periplasm]. Beta D-galactose transport via diffusion (extracellular to periplasm), no gene assigned.
- D-Galactarate [extracellular space] <-> D-Galactarate [periplasm]. D-galactarte transport via diffusion (extracellular to periplasm), no gene assigned.
- D-Glucuronate [extracellular space] <-> D-Glucuronate [periplasm]. D-glucuronat transport via diffusion (extracellular to periplasm), encoded by k141_100_1.
- L-Glutamine [extracellular space] <-> L-Glutamine [periplasm]. L-glutamine transport via diffusion (extracellular to periplasm), no gene assigned.
- Glycolate [extracellular space] <-> Glycolate [periplasm]. Glycolate transport via diffusion (extracellular to periplasm), no gene assigned.
- Glycerol [extracellular space] <-> Glycerol [periplasm]. Glycerol transport via diffusion (extracellular to periplasm), encoded by k141_100_1.
- Guanosine [extracellular space] <-> Guanosine [periplasm]. Guanosine transport via diffusion (extracellular to periplasm), no gene assigned.
- Hydrogen peroxide [extracellular space] <-> Hydrogen peroxide [periplasm]. Hydrogen peroxide transport via diffusion (external), spontaneous (no gene).
- H2O [extracellular space] <-> H2O [periplasm]. H2O transport via diffusion (extracellular to periplasm), encoded by k141_100_1 (can also be spontaneous).
- Hydrogen [extracellular space] <-> Hydrogen [periplasm]. Hydrogen transport via diffusion (extracellular to periplasm), encoded by k141_100_1.
- L-Histidine [extracellular space] <-> L-Histidine [periplasm]. L-histidine transport via diffusion (extracellular to periplasm), no gene assigned.
- Hexanoate (n-C6:0) [extracellular space] <-> Hexanoate (n-C6:0) [periplasm]. Hexanoate transport via diffusion (extracellular to periplasm), no gene assigned.
- Hypoxanthine [extracellular space] <-> Hypoxanthine [periplasm]. Hypoxanthine transport via diffusion (extracellular to periplasm), encoded by k141_100_1.
- H+ [extracellular space] <-> H+ [periplasm]. Proton transport via diffusion (extracellular to periplasm), encoded by k141_100_1.
- L-Isoleucine [extracellular space] <-> L-Isoleucine [periplasm]. L-isoleucine transport via diffusion (extracellular to periplasm), encoded by k141_100_1.
- Indole [extracellular space] <-> Indole [periplasm]. Indole transport via diffusion (extracellular to periplasm), no gene assigned.
- Potassium [extracellular space] <-> Potassium [periplasm]. Potassium transport via diffusion (extracellular to periplasm), encoded by k141_100_1.
- L-alanine-L-glutamate [extracellular space] <-> L-alanine-L-glutamate [periplasm]. L-alanyl-L-glutamate transport via diffusion (extracellular to periplasm), no gene assigned.
- Lactose [extracellular space] <-> Lactose [periplasm]. Lactose transport via diffusion (extracellular to periplasm), no gene assigned.
- L-Leucine [extracellular space] <-> L-Leucine [periplasm]. L-leucine transport via diffusion (extracellular to periplasm), encoded by k141_100_1.
- L-Lysine [extracellular space] <-> L-Lysine [periplasm]. L-lysine transport via diffusion (extracellular to periplasm), encoded by k141_100_1.
- L-Lyxose [extracellular space] <-> L-Lyxose [periplasm]. L-Lyxose transport via diffusion (extracellular to periplasm), no gene assigned.
- L-Lactate [extracellular space] <-> L-Lactate [periplasm]. L-lactate transport via diffusion (extracellular to periplasm), no gene assigned.
- D-Mannose [extracellular space] <-> D-Mannose [periplasm]. D-mannose transport via diffusion (extracellular to periplasm), no gene assigned.
- Melibiose [extracellular space] <-> Melibiose [periplasm]. Melibiose transport via diffusion (extracellular to periplasm), no gene assigned.
- Methanol [extracellular space] <-> Methanol [periplasm]. Methanol transport via diffusion (extracellular to periplasm), encoded by k141_100_1 (can also be spontaneous).
- L-Methionine [extracellular space] <-> L-Methionine [periplasm]. L-methionine transport via diffusion (extracellular to periplasm), no gene assigned.
- Magnesium [extracellular space] <-> Magnesium [periplasm]. Magnesium (Mg+2) transport via diffusion (extracellular to periplasm), encoded by k141_100_1 or k141_79_7.
- Manganese [extracellular space] <-> Manganese [periplasm]. Manganese (Mn+2) transport via diffusion (extracellular to periplasm), encoded by k141_100_1.
- Molybdate [extracellular space] <-> Molybdate [periplasm]. Molybdate transport via diffusion (extracellular to periplasm), encoded by k141_100_1.
- Methanesulfonate [extracellular space] <-> Methanesulfonate [periplasm]. Methanesulfonate transport via diffusion (extracellular to periplasm), encoded by k141_100_1.
- Sodium [extracellular space] <-> Sodium [periplasm]. Sodium transport via diffusion (extracellular to periplasm), encoded by k141_100_1.
- Ammonium [extracellular space] <-> Ammonium [periplasm]. Ammonia transport via diffusion (extracellular to periplasm), encoded by k141_100_1 (can also be spontaneous).
- Nickel [extracellular space] <-> Nickel [periplasm]. Nickel transport via diffusion (extracellular to periplasm), encoded by k141_100_1.
- Nitrite [extracellular space] <-> Nitrite [periplasm]. Nitrite transport via diffusion (extracellular to periplasm), encoded by k141_100_1.
- Nitrate [extracellular space] <-> Nitrate [periplasm]. Nitrate transport via diffusion (extracellular to periplasm), encoded by k141_100_1.
- O2 [extracellular space] <-> O2 [periplasm]. Oxygen transport via diffusion (extracellular to periplasm), spontaneous (no gene).
- Octanoate (n-C8:0) [extracellular space] <-> Octanoate (n-C8:0) [periplasm]. Octanoate transport via diffusion (extracellular to periplasm), no gene assigned.
- Ornithine [extracellular space] <-> Ornithine [periplasm]. Ornithine transport via diffusion (extracellular to periplasm), no gene assigned.
- Phenethylamine [extracellular space] <-> Phenethylamine [periplasm]. Phenethylamine transport via diffusion (extracellular to periplasm), no gene assigned.
- Phosphate [extracellular space] <-> Phosphate [periplasm]. Phosphate transport via diffusion (extracellular to periplasm), encoded by k141_100_1.
- Propionate (n-C3:0) [extracellular space] <-> Propionate (n-C3:0) [periplasm]. Propionate transport via diffusion, encoded by k141_100_1.
- L-Prolinylglycine [extracellular space] <-> L-Prolinylglycine [periplasm]. L-Prolinylglycine transport via diffusion (extracellular to periplasm), no gene assigned.
- L-Proline [extracellular space] <-> L-Proline [periplasm]. L-proline transport via diffusion (extracellular to periplasm), no gene assigned.
- Putrescine [extracellular space] <-> Putrescine [periplasm]. Putrescine transport via diffusion (extracellular to periplasm), no gene assigned.
- Pyruvate [extracellular space] <-> Pyruvate [periplasm]. Pyruvate transport via diffusion (extracellular to periplasm), encoded by k141_100_1.
- D-Ribose [extracellular space] <-> D-Ribose [periplasm]. Ribose transport via diffusion (extracellular to periplasm), no gene assigned.
- L-Rhamnose [extracellular space] <-> L-Rhamnose [periplasm]. L-rhamnose transport via diffusion (extracellular to periplasm), no gene assigned.
- Selenate [extracellular space] <-> Selenate [periplasm]. Selenate transport via diffusion (extracellular to periplasm), no gene assigned.
- Selenite [extracellular space] <-> Selenite [periplasm]. Selenite transport via diffusion (extracellular to periplasm), no gene assigned.
- Sulfite [extracellular space] <-> Sulfite [periplasm]. Sulfite transport via diffusion (extracellular to periplasm), encoded by k141_100_1.
- Sulfate [extracellular space] <-> Sulfate [periplasm]. Sulfate transport via diffusion (extracellular to periplasm), encoded by k141_100_1 or k141_147_36.
- Spermidine [extracellular space] <-> Spermidine [periplasm]. Spermidine transport via diffusion (extracellular to periplasm), no gene assigned.
- Sucrose [extracellular space] <-> Sucrose [periplasm]. Sucrose transport transport via diffusion (extracellular to periplasm), no gene assigned.
- Taurine [extracellular space] <-> Taurine [periplasm]. Taurine transport via diffusion (extracellular to periplasm), encoded by k141_100_1.
- Thymidine [extracellular space] <-> Thymidine [periplasm]. Thymidine transport via diffusion (extracellular to periplasm), no gene assigned.
- L-Threonine [extracellular space] <-> L-Threonine [periplasm]. L-threonine transport via diffusion (extracellular to periplasm), no gene assigned.
- Trehalose [extracellular space] <-> Trehalose [periplasm]. Trehalose transport via diffusion (extracellular to periplasm), no gene assigned.
- Thiosulfate [extracellular space] <-> Thiosulfate [periplasm]. Thiosulfate transport via diffusion (extracellular to periplasm), encoded by k141_100_1.
- Tetracycline [extracellular space] <-> Tetracycline [periplasm]. Tetracycline transport via diffusion (extracellular to periplasm), no gene assigned.
- Urate [extracellular space] <-> Urate [periplasm]. Uric acid transport, no gene assigned.
- Uracil [extracellular space] <-> Uracil [periplasm]. Uracil transport via diffusion (extracellular to periplasm), no gene assigned.
- L-Valine [extracellular space] <-> L-Valine [periplasm]. L-valine transport via diffusion (extracellular to periplasm), encoded by k141_100_1.
- Xanthosine [extracellular space] <-> Xanthosine [periplasm]. Xanthosine transport via diffusion (extracellular to periplasm), no gene assigned.
- D-Xylose [extracellular space] <-> D-Xylose [periplasm]. D-xylose transport via diffusion (extracellular to periplasm), no gene assigned.
- Zinc [extracellular space] <-> Zinc [periplasm]. Zinc (Zn+2) transport via diffusion (extracellular to periplasm), encoded by k141_100_1.

Subsystem: Transport, Outer Membrane Porin